12633 (SBRG/Pseudomonas_putida_GEMs): Tyrosine, Tryptophan, and Phenylalanine Metabolism
Organism: an organism or community that the file does not name
19 reactions and 27 genes.
The model file names no subsystems; reactions are grouped by the subsystem or pathway that their identifiers have in BiGG, VMH, KEGG or MetaCyc, so a group may be only a fragment of its pathway.

reaction | equation | compartment | EC | gene rule | PMID
DDPA: 3 deoxy D arabino heptulosonate 7 phosphate synthetase | D-Erythrose 4-phosphate + H2O + Phosphoenolpyruvate → 2-Dehydro-3-deoxy-D-arabino-heptonate 7-phosphate + Phosphate | cytosol | 4.1.2.15 | PP_3080 or PP_2324 or 12633_01425 | -
DHQS: 3 dehydroquinate synthase | 2-Dehydro-3-deoxy-D-arabino-heptonate 7-phosphate → 3-Dehydroquinate + Phosphate | cytosol | 4.2.3.4 | PP_5078 or 12633_05198 | -
DHQTi: 3-dehydroquinate dehydratase, irreversible | 3-Dehydroquinate → 3-Dehydroshikimate + H2O | cytosol | 4.2.1.10 | PP_2407 | -
SHK3Dr: shikimate dehydrogenase | 3-Dehydroshikimate + H+ + NADPH ⇌ NADP+ + Shikimate | cytosol | 1.1.1.25 | PP_2406 or PP_3768 | -
SHKK: shikimate kinase | ATP + Shikimate → ADP + H+ + Shikimate 5-phosphate | cytosol | 2.7.1.71 | PP_5079 | -
PSCVT: 3 phosphoshikimate 1 carboxyvinyltransferase | Phosphoenolpyruvate + Shikimate 5-phosphate ⇌ 5-O-(1-Carboxyvinyl)-3-phosphoshikimate + Phosphate | cytosol | 2.5.1.19 | PP_1770 or 12633_01340 | -
CHORS: chorismate synthase | 5-O-(1-Carboxyvinyl)-3-phosphoshikimate → Chorismate + Phosphate | cytosol | 4.2.3.5 | PP_1830 or 12633_01392 | -
ANS: anthranilate synthase | Chorismate + L-Glutamine → Anthranilate + L-Glutamate + H+ + Pyruvate | cytosol | 4.1.3.27 | (PP_0417 and PP_0420) or 12633_00453 | -
ANPRT: anthranilate phosphoribosyltransferase | Anthranilate + 5-Phospho-alpha-D-ribose 1-diphosphate → Diphosphate + N-(5-Phospho-D-ribosyl)anthranilate | cytosol | 2.4.2.18 | PP_0421 or 12633_03600 | -
PRAIi: phosphoribosylanthranilate isomerase irreversible | N-(5-Phospho-D-ribosyl)anthranilate → 1-(2-Carboxyphenylamino)-1-deoxy-D-ribulose 5-phosphate | cytosol | 5.3.1.24 | PP_1995 | -
IGPS: indole 3 glycerol phosphate synthase | 1-(2-Carboxyphenylamino)-1-deoxy-D-ribulose 5-phosphate + H+ → C'-(3-Indolyl)-glycerol 3-phosphate + CO2 + H2O | cytosol | 4.1.1.48 | PP_0422 or 12633_00457 | -
TRPS1: tryptophan synthase indoleglycerol phosphate | C'-(3-Indolyl)-glycerol 3-phosphate + L-Serine → Glyceraldehyde 3-phosphate + H2O + L-Tryptophan | cytosol | 4.2.1.20 | PP_0082 and PP_0083 | -
TRPS3: tryptophan synthase indoleglycerol phosphate | C'-(3-Indolyl)-glycerol 3-phosphate → Glyceraldehyde 3-phosphate + Indole | cytosol | 4.2.1.20 | PP_0082 and PP_0083 | -
TRPS2: tryptophan synthase indole | Indole + L-Serine → H2O + L-Tryptophan | cytosol | 4.2.1.20 | PP_0082 and PP_0083 | -
PHETA1: phenylalanine transaminase | 2-Oxoglutarate + L-Phenylalanine ⇌ L-Glutamate + Phenylpyruvate | cytosol | 2.6.1.58 | PP_1972 or PP_3590 | -
TYRTA: tyrosine transaminase | 2-Oxoglutarate + L-Tyrosine ⇌ 3-(4-Hydroxyphenyl)pyruvate + L-Glutamate | cytosol | 2.6.1.5 | PP_1972 or PP_3590 | -
CHORM: chorismate mutase | Chorismate → Prephenate | cytosol | 5.4.99.5 | PP_1769 | -
PPND: prephenate dehydrogenase | NAD+ + Prephenate → 3-(4-Hydroxyphenyl)pyruvate + CO2 + NADH | cytosol | 1.3.1.12 | PP_1770 | -
PPNDH: prephenate dehydratase | H+ + Prephenate → CO2 + H2O + Phenylpyruvate | cytosol | 4.2.1.51 | PP_1769 or 12633_01339 | -